Pathway: Aminobenzoate degradation - Campylobacter coli RM5611
KEGG pathway ccoi00627
Organism: Campylobacter coli RM5611 (Prokaryotes > Bacteria > Campylobacterota > Campylobacter)
Derived from the reference map by orthology, which does not show that the pathway is active here.
Class: Metabolism > Xenobiotics biodegradation and metabolism

Reactions:
Phenol => 4-Hydroxybenzoate. 4-Hydroxybenzoate <=> Phenol + CO2 (R01238, EC 4.1.1.61). Catalysed by flavin prenyltransferase: YSU_05220.
Benzonitrile => Benzoate. Benzonitrile + 2 H2O <=> Benzoate + Ammonia (R05591, EC 3.5.5.1). Catalysed by nitrilase: YSU_03745.
